One subsystem of AGORA2 Streptococcus agalactiae CCUG 44077, a genome-scale metabolic model of Streptococcus agalactiae CCUG 44077, version 2.01: 3 reactions and 1 gene.

1. 3-Hydroxy-OPC4-CoA :NAD+ Oxidoreductase
   3-Hydroxy-OPC4-CoA + NAD+ <-> 3-Oxo-OPC4-CoA + H+ + NADH  (cytosol)
   Genes: SAG0070_RS120410

2. 3-Hydroxy-OPC6-CoA:NAD+ Oxidoreductase
   3-Hydroxy-OPC6-CoA + NAD+ <-> 3-Oxo-OPC6-CoA + H+ + NADH  (cytosol)
   Genes: SAG0070_RS120410

3. 3-Hydroxy-OPC8-CoA:NAD+ Oxidoreductase
   3-Hydroxy-OPC8-CoA + NAD+ <-> 3-Oxo-OPC8-CoA + H+ + NADH  (cytosol)
   Genes: SAG0070_RS120410

Subsystem: Fatty acid biosynthesis